One subsystem of AGORA2 Salmonella enterica subsp enterica serovar Hadar str 2012K 0272, a genome-scale metabolic model of Salmonella enterica subsp enterica serovar Hadar str 2012K 0272, version 2.01: 442 reactions (part 2 of 2).

- ATP [cytosol] + glycine betaine [periplasm] + Water [cytosol] -> ADP [cytosol] + glycine betaine [cytosol] + proton [cytosol] + hydrogenphosphate [cytosol]. Glycine betaine transport via ABC system, periplasmatic, no gene assigned.
- Glycerol 3-phosphate [extracellular space] <-> Glycerol 3-phosphate [periplasm]. Glycerol 3-phosphate diffusion extracellular to periplasm, no gene assigned.
- ATP [cytosol] + Glycerol 3-phosphate [periplasm] + Water [cytosol] -> ADP [cytosol] + Glycerol 3-phosphate [cytosol] + proton [cytosol] + hydrogenphosphate [cytosol]. sn-Glycerol 3-phosphate transport via ABC system, periplasmatic (EC 3.6.3.20), no gene assigned.
- Glycerol 3-phosphate [periplasm] + proton [periplasm] -> Glycerol 3-phosphate [cytosol] + proton [cytosol]. glycerol-3-phosphate transport in via proton symport irreversible, periplasmatic, no gene assigned.
- Gly-Cys [extracellular space] <-> Gly-Cys [periplasm]. Gly-Cys diffusion extracellular to periplasm, no gene assigned.
- ATP [cytosol] + Gly-Cys [periplasm] + Water [cytosol] -> ADP [cytosol] + Gly-Cys [cytosol] + proton [cytosol] + hydrogenphosphate [cytosol]. Gly-Cys ABC transporter, periplasmatic, no gene assigned.
- Glycerol [extracellular space] <-> Glycerol [periplasm]. Glycerol diffusion extracellular to periplasm, no gene assigned.
- Glycerol [cytosol] <-> Glycerol [periplasm]. Glycerol Transport via Channel, periplasmatic, no gene assigned.
- Glycyl-L-glutamine [extracellular space] <-> Glycyl-L-glutamine [periplasm]. Glycyl-L-glutamine diffusion extracellular to periplasm, no gene assigned.
- ATP [cytosol] + Glycyl-L-glutamine [periplasm] + Water [cytosol] -> ADP [cytosol] + Glycyl-L-glutamine [cytosol] + proton [cytosol] + hydrogenphosphate [cytosol]. Glycyl-L-glutamine transport via ABC system, periplasmatic, no gene assigned.
- Glycyl-L-glutamate [extracellular space] <-> Glycyl-L-glutamate [periplasm]. Glycyl-L-glutamate diffusion extracellular to periplasm, no gene assigned.
- ATP [cytosol] + Glycyl-L-glutamate [periplasm] + Water [cytosol] -> ADP [cytosol] + Glycyl-L-glutamate [cytosol] + proton [cytosol] + hydrogenphosphate [cytosol]. Glycyl-L-glutamate transport via ABC system, periplasmatic, no gene assigned.
- Glycylleucine [extracellular space] <-> Glycylleucine [periplasm]. Glycylleucine diffusion extracellular to periplasm, no gene assigned.
- Glycylleucine [periplasm] + proton [periplasm] -> Glycylleucine [cytosol] + proton [cytosol]. Transport of Glycylleucine by the Apical Pept1 Amino Acid Transporters, periplasmatic, no gene assigned.
- Glycyl-L-methionine [extracellular space] <-> Glycyl-L-methionine [periplasm]. Glycyl-L-methionine diffusion extracellular to periplasm, no gene assigned.
- ATP [cytosol] + Glycyl-L-methionine [periplasm] + Water [cytosol] -> ADP [cytosol] + Glycyl-L-methionine [cytosol] + proton [cytosol] + hydrogenphosphate [cytosol]. Glycyl-L-methionine transport via ABC system, periplasmatic, no gene assigned.
- Glycylphenylalanine [extracellular space] <-> Glycylphenylalanine [periplasm]. Glycylphenylalanine diffusion extracellular to periplasm, no gene assigned.
- ATP [cytosol] + Glycylphenylalanine [periplasm] + Water [cytosol] -> ADP [cytosol] + Glycylphenylalanine [cytosol] + proton [cytosol] + hydrogenphosphate [cytosol]. Glycyl-L-phenylalanine transport via ABC system, periplasmatic, no gene assigned.
- Glycylproline [extracellular space] <-> Glycylproline [periplasm]. Glycylproline diffusion extracellular to periplasm, no gene assigned.
- ATP [cytosol] + Glycylproline [periplasm] + Water [cytosol] -> ADP [cytosol] + Glycylproline [cytosol] + proton [cytosol] + hydrogenphosphate [cytosol]. Glycyl-L-proline transport via ABC system, periplasmatic, no gene assigned.
- Glycyl-L-tyrosine [extracellular space] <-> Glycyl-L-tyrosine [periplasm]. Glycyl-L-tyrosine diffusion extracellular to periplasm, no gene assigned.
- ATP [cytosol] + Glycyl-L-tyrosine [periplasm] + Water [cytosol] -> ADP [cytosol] + Glycyl-L-tyrosine [cytosol] + proton [cytosol] + hydrogenphosphate [cytosol]. Glycyl-L-tyrosine transport via ABC system, periplasmatic, no gene assigned.
- Glycine [extracellular space] <-> Glycine [periplasm]. Glycine diffusion extracellular to periplasm, no gene assigned.
- Glycine [periplasm] + proton [periplasm] <-> Glycine [cytosol] + proton [cytosol]. Glycine Reversible Transport via Proton Symport, periplasmatic, no gene assigned.
- Guanosine [extracellular space] <-> Guanosine [periplasm]. Guanosine diffusion extracellular to periplasm, no gene assigned.
- Guanosine [periplasm] + proton [periplasm] <-> Guanosine [cytosol] + proton [cytosol]. Guanosine Transport in via Proton Symport Reversible, periplasmatic, no gene assigned.
- Water [extracellular space] <-> Water [periplasm]. Water diffusion extracellular to periplasm, no gene assigned.
- Water [periplasm] <-> Water [cytosol]. H2O Transport via Diffusion, periplasmatic, no gene assigned.
- Hydrogen sulfide [extracellular space] <-> Hydrogen sulfide [periplasm]. Hydrogen sulfide diffusion extracellular to periplasm, no gene assigned.
- Hydrogen sulfide [periplasm] <-> Hydrogen sulfide [cytosol]. h2s transport (diffusion), periplasmatic, no gene assigned.
- Hexadecanoate (n-C16:0) [extracellular space] <-> Hexadecanoate (n-C16:0) [periplasm]. Hexadecanoate (n-C16:0) diffusion extracellular to periplasm, no gene assigned.
- proton [periplasm] + Hexadecanoate (n-C16:0) [periplasm] -> proton [cytosol] + Hexadecanoate (n-C16:0) [cytosol]. Hexadecanoate transport via proton symport, periplasmatic, no gene assigned.
- ATP [cytosol] + Water [cytosol] + Hg2+ [cytosol] -> ADP [cytosol] + proton [cytosol] + Hg2+ [periplasm] + hydrogenphosphate [cytosol]. Mercury (Hg+2) ABC transporter, periplasmatic, no gene assigned.
- Hg2+ [extracellular space] <-> Hg2+ [periplasm]. Hg2+ diffusion extracellular to periplasm, no gene assigned.
- L-histidine [extracellular space] <-> L-histidine [periplasm]. L-histidine diffusion extracellular to periplasm, no gene assigned.
- ATP [cytosol] + Water [cytosol] + L-histidine [periplasm] -> ADP [cytosol] + proton [cytosol] + L-histidine [cytosol] + hydrogenphosphate [cytosol]. L-histidine transport via ABC system, periplasmatic (EC 3.6.3.21), no gene assigned.
- proton [periplasm] + L-histidine [periplasm] <-> proton [cytosol] + L-histidine [cytosol]. L-histidine reversible transport via proton symport, periplasmatic, no gene assigned.
- Hypoxanthine [extracellular space] <-> Hypoxanthine [periplasm]. Hypoxanthine diffusion extracellular to periplasm, no gene assigned.
- Hypoxanthine [periplasm] -> Hypoxanthine [cytosol]. Hypoxanthine transport irreversible, periplasmatic, no gene assigned.
- proton [extracellular space] <-> proton [periplasm]. proton diffusion extracellular to periplasm, no gene assigned.
- L-Idonate [extracellular space] <-> L-Idonate [periplasm]. L-Idonate diffusion extracellular to periplasm, no gene assigned.
- proton [periplasm] + L-Idonate [periplasm] <-> proton [cytosol] + L-Idonate [cytosol]. L-idonate transport via proton symport, reversible, periplasmatic (EC 3.6.3), no gene assigned.
- L-isoleucine [extracellular space] <-> L-isoleucine [periplasm]. L-isoleucine diffusion extracellular to periplasm, no gene assigned.
- ATP [cytosol] + Water [cytosol] + L-isoleucine [periplasm] -> ADP [cytosol] + proton [cytosol] + L-isoleucine [cytosol] + hydrogenphosphate [cytosol]. L-isoleucine transport via ABC system, periplasmatic, no gene assigned.
- proton [periplasm] + L-isoleucine [periplasm] <-> proton [cytosol] + L-isoleucine [cytosol]. L-isoleucine reversible transport via proton symport, periplasmatic, no gene assigned.
- myo-inositol [extracellular space] <-> myo-inositol [periplasm]. myo-inositol diffusion extracellular to periplasm, no gene assigned.
- proton [periplasm] + myo-inositol [periplasm] <-> proton [cytosol] + myo-inositol [cytosol]. Transport of Inositol via Proton Symport, periplasmatic, no gene assigned.
- Inosine [extracellular space] <-> Inosine [periplasm]. Inosine diffusion extracellular to periplasm, no gene assigned.
- proton [periplasm] + Inosine [periplasm] <-> proton [cytosol] + Inosine [cytosol]. Inosine Transport in via Proton Symport, Reversible, periplasmatic, no gene assigned.
- Isoniazid [extracellular space] <-> Isoniazid [periplasm]. Isoniazid diffusion extracellular to periplasm, no gene assigned.
- Isoniazid [periplasm] <-> Isoniazid [cytosol]. Isoniazid permease, periplasmatic, no gene assigned.
- potassium [extracellular space] <-> potassium [periplasm]. potassium diffusion extracellular to periplasm, no gene assigned.
- potassium [periplasm] <-> potassium [cytosol]. potassium transport via uniport reversible (facilitated diffusion), periplasmatic, no gene assigned.
- proton [periplasm] + potassium [cytosol] -> proton [cytosol] + potassium [periplasm]. potassium proton antiporter irreversible, periplasmatic, no gene assigned.
- D-lactate [extracellular space] <-> D-lactate [periplasm]. D-lactate diffusion extracellular to periplasm, no gene assigned.
- proton [periplasm] + D-lactate [periplasm] <-> proton [cytosol] + D-lactate [cytosol]. D-Lactate Transport via Proton Symport, periplasmatic, no gene assigned.
- L-lactate [extracellular space] <-> L-lactate [periplasm]. L-lactate diffusion extracellular to periplasm, no gene assigned.
- proton [periplasm] + L-lactate [periplasm] <-> proton [cytosol] + L-lactate [cytosol]. L-Lactate Reversible Transport via Proton Symport, periplasmatic, no gene assigned.
- L-leucine [extracellular space] <-> L-leucine [periplasm]. L-leucine diffusion extracellular to periplasm, no gene assigned.
- ATP [cytosol] + Water [cytosol] + L-leucine [periplasm] -> ADP [cytosol] + proton [cytosol] + L-leucine [cytosol] + hydrogenphosphate [cytosol]. L-leucine transport via ABC system, periplasmatic, no gene assigned.
- proton [periplasm] + L-leucine [periplasm] <-> proton [cytosol] + L-leucine [cytosol]. L-leucine reversible transport via proton symport, periplasmatic, no gene assigned.
- Glycodeoxycholic Acid [extracellular space] <-> Glycodeoxycholic Acid [periplasm]. Glycodeoxycholic Acid diffusion extracellular to periplasm, no gene assigned.
- Maltohexaose [extracellular space] <-> Maltohexaose [periplasm]. Maltohexaose diffusion extracellular to periplasm, no gene assigned.
- ATP [cytosol] + Water [cytosol] + Maltohexaose [periplasm] -> ADP [cytosol] + proton [cytosol] + Maltohexaose [cytosol] + hydrogenphosphate [cytosol]. maltohexaose transport via ABC system, periplasmatic, no gene assigned.
- maltotriose [extracellular space] <-> maltotriose [periplasm]. maltotriose diffusion extracellular to periplasm, no gene assigned.
- ATP [cytosol] + Water [cytosol] + maltotriose [periplasm] -> ADP [cytosol] + proton [cytosol] + maltotriose [cytosol] + hydrogenphosphate [cytosol]. Maltotriose transport via ABC system, periplasmatic (EC 3.6.3), no gene assigned.
- Maltose [extracellular space] <-> Maltose [periplasm]. Maltose diffusion extracellular to periplasm, no gene assigned.
- ATP [cytosol] + Water [cytosol] + Maltose [periplasm] -> ADP [cytosol] + proton [cytosol] + Maltose [cytosol] + hydrogenphosphate [cytosol]. maltose transport via ABC system, periplasmatic (EC 3.6.3.19), no gene assigned.
- Maltose [periplasm] + Phosphoenolpyruvate [cytosol] -> Maltose 6-phosphate [cytosol] + Pyruvate [cytosol]. maltose transport via PEP:Pyr PTS, periplasmatic, no gene assigned.
- L-malate [extracellular space] <-> L-malate [periplasm]. (S)-malate(2-) diffusion extracellular to periplasm, no gene assigned.
- L-malate [periplasm] + Sodium [periplasm] <-> L-malate [cytosol] + Sodium [cytosol]. na1[c]/malate symporter, periplasmatic, no gene assigned.
- proton [periplasm] + L-malate [periplasm] <-> proton [cytosol] + L-malate [cytosol]. L-malate reversible transport via proton symport, periplasmatic, no gene assigned.
- 2 proton [periplasm] + L-malate [periplasm] -> 2 proton [cytosol] + L-malate [cytosol]. Malate transport via proton symport (2 H), periplasmatic, no gene assigned.
- D-Mannose 6-phosphate [extracellular space] <-> D-Mannose 6-phosphate [periplasm]. D-Mannose 6-phosphate diffusion extracellular to periplasm, no gene assigned.
- D-Mannose 6-phosphate [periplasm] + 2 hydrogenphosphate [cytosol] -> D-Mannose 6-phosphate [cytosol] + 2 hydrogenphosphate [periplasm]. Mannose-6-phosphate transport via phosphate antiport, periplasmatic, no gene assigned.
- mannotriose (beta-1,4) [extracellular space] <-> mannotriose (beta-1,4) [periplasm]. mannotriose (beta-1,4) diffusion extracellular to periplasm, no gene assigned.
- ATP [cytosol] + Water [cytosol] + mannotriose (beta-1,4) [periplasm] -> ADP [cytosol] + proton [cytosol] + mannotriose (beta-1,4) [cytosol] + hydrogenphosphate [cytosol]. mannotriose transport via ABC transporter, periplasmatic, no gene assigned.
- D-Mannose [extracellular space] <-> D-Mannose [periplasm]. D-Mannose diffusion extracellular to periplasm, no gene assigned.
- ATP [cytosol] + Water [cytosol] + D-Mannose [periplasm] -> ADP [cytosol] + proton [cytosol] + D-Mannose [cytosol] + hydrogenphosphate [cytosol]. mannose transport via ABC transporter, periplasmatic, no gene assigned.
- D-Mannose [periplasm] + Phosphoenolpyruvate [cytosol] -> D-Mannose 6-phosphate [cytosol] + Pyruvate [cytosol]. D-mannose transport via PEP:Pyr PTS, periplasmatic, no gene assigned.
- Melibiose [extracellular space] <-> Melibiose [periplasm]. Melibiose diffusion extracellular to periplasm, no gene assigned.
- ATP [cytosol] + Water [cytosol] + Melibiose [periplasm] -> ADP [cytosol] + proton [cytosol] + Melibiose [cytosol] + hydrogenphosphate [cytosol]. melibiose transport via ABC system (import), periplasmatic, no gene assigned.
- proton [periplasm] + Melibiose [periplasm] <-> proton [cytosol] + Melibiose [cytosol]. Melibiose transport in via symport, reversible, periplasmatic, no gene assigned.
- methanol [extracellular space] <-> methanol [periplasm]. methanol diffusion extracellular to periplasm, no gene assigned.
- methanol [periplasm] <-> methanol [cytosol]. Methanol Diffusion, periplasmatic, no gene assigned.
- L-methionyl-L-alanine [extracellular space] <-> L-methionyl-L-alanine [periplasm]. L-methionyl-L-alanine diffusion extracellular to periplasm, no gene assigned.
- ATP [cytosol] + Water [cytosol] + L-methionyl-L-alanine [periplasm] -> ADP [cytosol] + proton [cytosol] + L-methionyl-L-alanine [cytosol] + hydrogenphosphate [cytosol]. L-methionyl-L-alanine transport via ABC system, periplasmatic, no gene assigned.
- L-methionine-R-sulfoxide [extracellular space] <-> L-methionine-R-sulfoxide [periplasm]. L-methionine-R-sulfoxide diffusion extracellular to periplasm, no gene assigned.
- ATP [cytosol] + Water [cytosol] + L-methionine-R-sulfoxide [periplasm] -> ADP [cytosol] + proton [cytosol] + L-methionine-R-sulfoxide [cytosol] + hydrogenphosphate [cytosol]. L-methionine R-oxide transport via ABC system, periplasmatic, no gene assigned.
- L-Methionine Sulfoxide [extracellular space] <-> L-Methionine Sulfoxide [periplasm]. L-Methionine Sulfoxide diffusion extracellular to periplasm, no gene assigned.
- ATP [cytosol] + Water [cytosol] + L-Methionine Sulfoxide [periplasm] -> ADP [cytosol] + proton [cytosol] + L-Methionine Sulfoxide [cytosol] + hydrogenphosphate [cytosol]. L-methionine S-oxide transport via ABC system, periplasmatic, no gene assigned.
- D-Methionine [extracellular space] <-> D-Methionine [periplasm]. D-Methionine diffusion extracellular to periplasm, no gene assigned.
- ATP [cytosol] + Water [cytosol] + D-Methionine [periplasm] -> ADP [cytosol] + proton [cytosol] + D-Methionine [cytosol] + hydrogenphosphate [cytosol]. D-methionine transport via ABC system, periplasmatic, no gene assigned.
- L-methionine [extracellular space] <-> L-methionine [periplasm]. L-methionine diffusion extracellular to periplasm, no gene assigned.
- ATP [cytosol] + Water [cytosol] + L-methionine [periplasm] -> ADP [cytosol] + proton [cytosol] + L-methionine [cytosol] + hydrogenphosphate [cytosol]. L-methionine transport via ABC system, periplasmatic, no gene assigned.
- magnesium [extracellular space] <-> magnesium [periplasm]. magnesium diffusion extracellular to periplasm, no gene assigned.
- ATP [cytosol] + Water [cytosol] + magnesium [periplasm] -> ADP [cytosol] + proton [cytosol] + magnesium [cytosol] + hydrogenphosphate [cytosol]. magnesium transport via ABC system, periplasmatic, no gene assigned.
- magnesium [cytosol] <-> magnesium [periplasm]. magnesium transport in/out via permease (no H+), periplasmatic, no gene assigned.
- Menaquinone 8 [cytosol] <-> Menaquinone 8 [periplasm]. Menaquinone Secretion/ Uptake (Menaquinone 8), periplasmatic, no gene assigned.
- Menaquinone 8 [extracellular space] <-> Menaquinone 8 [periplasm]. Menaquinone 8 diffusion extracellular to periplasm, no gene assigned.
- Mn2+ [extracellular space] <-> Mn2+ [periplasm]. Mn2+ diffusion extracellular to periplasm, no gene assigned.
- ATP [cytosol] + Water [cytosol] + Mn2+ [periplasm] -> ADP [cytosol] + proton [cytosol] + Mn2+ [cytosol] + hydrogenphosphate [cytosol]. manganese transport via ABC system, periplasmatic, no gene assigned.
- proton [periplasm] + Mn2+ [periplasm] -> proton [cytosol] + Mn2+ [cytosol]. manganese transport in via proton symport, periplasmatic, no gene assigned.
- D-Mannitol [extracellular space] <-> D-Mannitol [periplasm]. D-Mannitol diffusion extracellular to periplasm, no gene assigned.
- D-Mannitol [periplasm] + Phosphoenolpyruvate [cytosol] -> D-Mannitol 1-phosphate [cytosol] + Pyruvate [cytosol]. mannitol transport via PEP:Pyr PTS, periplasmatic, no gene assigned.
- Sodium [extracellular space] <-> Sodium [periplasm]. Sodium diffusion extracellular to periplasm, no gene assigned.
- proton [periplasm] + Sodium [cytosol] -> proton [cytosol] + Sodium [periplasm]. sodium transport out via proton antiport, periplasmatic, no gene assigned.
- Nitrosochloramphenicol [extracellular space] <-> Nitrosochloramphenicol [periplasm]. Nitrosochloramphenicol diffusion extracellular to periplasm, no gene assigned.
- Ammonium [periplasm] <-> Ammonium [cytosol]. Transport of Ammonium ion, periplasmatic, no gene assigned.
- Ammonium [extracellular space] <-> Ammonium [periplasm]. Ammonium diffusion extracellular to periplasm, no gene assigned.
- nickel [extracellular space] <-> nickel [periplasm]. nickel diffusion extracellular to periplasm, no gene assigned.
- ATP [cytosol] + Water [cytosol] + nickel [periplasm] -> ADP [cytosol] + proton [cytosol] + nickel [cytosol] + hydrogenphosphate [cytosol]. nickel transport via ABC system, periplasmatic, no gene assigned.
- NMN [extracellular space] <-> NMN [periplasm]. NMN diffusion extracellular to periplasm, no gene assigned.
- NMN [periplasm] -> NMN [cytosol]. NMN permease, periplasmatic, no gene assigned.
- Nitrite [extracellular space] <-> Nitrite [periplasm]. Nitrite diffusion extracellular to periplasm, no gene assigned.
- proton [periplasm] + Nitrite [periplasm] -> proton [cytosol] + Nitrite [cytosol]. nitrite transport in via proton symport, irreversible, periplasmatic, no gene assigned.
- Nitrite [cytosol] + Nitrate [periplasm] -> Nitrite [periplasm] + Nitrate [cytosol]. nitrate transport in via nitrite antiport, periplasmatic, no gene assigned.
- Nitrate [extracellular space] <-> Nitrate [periplasm]. Nitrate diffusion extracellular to periplasm, no gene assigned.
- proton [periplasm] + Nitrate [periplasm] -> proton [cytosol] + Nitrate [cytosol]. nitrate transport in via proton symport, periplasmatic, no gene assigned.
- Nitrazepam, Benzalin, Neozepam [extracellular space] <-> Nitrazepam, Benzalin, Neozepam [periplasm]. Nitrazepam, Benzalin, Neozepam diffusion extracellular to periplasm, no gene assigned.
- O2 [periplasm] -> O2 [cytosol]. O2 transport in via diffusion, periplasmatic, no gene assigned.
- O2 [extracellular space] <-> O2 [periplasm]. O2 diffusion extracellular to periplasm, no gene assigned.
- Oxaloacetate [extracellular space] <-> Oxaloacetate [periplasm]. Oxaloacetate diffusion extracellular to periplasm (EC 5.3.2.2), no gene assigned.
- proton [periplasm] + Oxaloacetate [periplasm] <-> proton [cytosol] + Oxaloacetate [cytosol]. Oxaloacetate transport in via proton symport reversible, periplasmatic, no gene assigned.
- octadecanoate (n-C18:0) [extracellular space] <-> octadecanoate (n-C18:0) [periplasm]. octadecanoate (n-C18:0) diffusion extracellular to periplasm, no gene assigned.
- proton [periplasm] + octadecanoate (n-C18:0) [periplasm] -> proton [cytosol] + octadecanoate (n-C18:0) [cytosol]. Octadecanoate transport via proton symport, periplasmatic, no gene assigned.
- oxalate(2-) [cytosol] -> oxalate(2-) [periplasm]. Oxalate secretion by diffusion, periplasmatic, no gene assigned.
- oxalate(2-) [extracellular space] <-> oxalate(2-) [periplasm]. oxalate(2-) diffusion extracellular to periplasm, no gene assigned.
- Lead [extracellular space] <-> Lead [periplasm]. Lead diffusion extracellular to periplasm, no gene assigned.
- ATP [cytosol] + Water [cytosol] + Lead [cytosol] -> ADP [cytosol] + proton [cytosol] + Lead [periplasm] + hydrogenphosphate [cytosol]. Lead (Pb+2) ABC transporter, periplasmatic, no gene assigned.
- p-Cresol [extracellular space] <-> p-Cresol [periplasm]. p-Cresol diffusion extracellular to periplasm, no gene assigned.
- proton [periplasm] + p-Cresol [periplasm] <-> proton [cytosol] + p-Cresol [cytosol]. p-cresol transport via proton symport, periplasmatic, no gene assigned.
- Protoheme [extracellular space] <-> Protoheme [periplasm]. Protoheme diffusion extracellular to periplasm, no gene assigned.
- ATP [cytosol] + Water [cytosol] + Protoheme [periplasm] -> ADP [cytosol] + proton [cytosol] + Protoheme [cytosol] + hydrogenphosphate [cytosol]. Heme transport via ABC system, periplasmatic, no gene assigned.
- L-phenylalanine [extracellular space] <-> L-phenylalanine [periplasm]. L-phenylalanine diffusion extracellular to periplasm, no gene assigned.
- proton [periplasm] + L-phenylalanine [periplasm] -> proton [cytosol] + L-phenylalanine [cytosol]. L-phenylalanine transport via proton symport, periplasmatic, no gene assigned.
- L-phenylalanine [periplasm] <-> L-phenylalanine [cytosol]. Transport of L-Phenylalanine  via Diffusion, periplasmatic, no gene assigned.
- Pimelate [extracellular space] <-> Pimelate [periplasm]. Pimelate diffusion extracellular to periplasm, no gene assigned.
- Pimelate [periplasm] <-> Pimelate [cytosol]. pimelate transport via diffusion, reversible, periplasmatic, no gene assigned.
- ATP [cytosol] + Water [cytosol] + hydrogenphosphate [periplasm] -> ADP [cytosol] + proton [cytosol] + 2 hydrogenphosphate [cytosol]. phosphate transport via ABC system, periplasmatic, no gene assigned.
- proton [periplasm] + hydrogenphosphate [periplasm] -> proton [cytosol] + hydrogenphosphate [cytosol]. PIt6b irreversible, periplasmatic, no gene assigned.
- 3 Sodium [periplasm] + hydrogenphosphate [periplasm] -> 3 Sodium [cytosol] + hydrogenphosphate [cytosol]. PIt7ir, periplasmatic, no gene assigned.
- hydrogenphosphate [extracellular space] <-> hydrogenphosphate [periplasm]. hydrogenphosphate diffusion extracellular to periplasm, no gene assigned.
- (R)-Pantothenate [extracellular space] <-> (R)-Pantothenate [periplasm]. (R)-Pantothenate diffusion extracellular to periplasm, no gene assigned.
- Sodium [periplasm] + (R)-Pantothenate [periplasm] -> Sodium [cytosol] + (R)-Pantothenate [cytosol]. Pantothenate sodium symporter, periplasmatic, no gene assigned.
- proton [cytosol] + Propionate [cytosol] <-> proton [periplasm] + Propionate [periplasm]. Propionate transport via proton symport reversible, periplasmatic, no gene assigned.
- Propionate [extracellular space] <-> Propionate [periplasm]. propionate diffusion extracellular to periplasm, no gene assigned.
- Diphosphate [cytosol] -> Diphosphate [periplasm]. Diphosphate exporter, periplasmatic, no gene assigned.
- Diphosphate [extracellular space] <-> Diphosphate [periplasm]. Diphosphate diffusion extracellular to periplasm, no gene assigned.
- Phenylpropanoate [extracellular space] <-> Phenylpropanoate [periplasm]. Phenylpropanoate diffusion extracellular to periplasm, no gene assigned.
- proton [periplasm] + Phenylpropanoate [periplasm] <-> proton [cytosol] + Phenylpropanoate [cytosol]. 3-phenylpropionate transport via proton symport, reversible, periplasmatic, no gene assigned.
- L-proline [extracellular space] <-> L-proline [periplasm]. L-proline diffusion extracellular to periplasm, no gene assigned.
- L-proline [periplasm] <-> L-proline [cytosol]. Transport of Proline via Pat4, periplasmatic, no gene assigned.
- ATP [cytosol] + Water [cytosol] + L-proline [periplasm] -> ADP [cytosol] + proton [cytosol] + hydrogenphosphate [cytosol] + L-proline [cytosol]. L-proline transport via ABC system, periplasmatic, no gene assigned.
- proton [periplasm] + L-proline [periplasm] -> proton [cytosol] + L-proline [cytosol]. L proline transport in via proton symport, periplasmatic, no gene assigned.
- Sodium [periplasm] + L-proline [periplasm] -> Sodium [cytosol] + L-proline [cytosol]. Na+/Proline-L Symporter, periplasmatic, no gene assigned.
- Putrescine [extracellular space] <-> Putrescine [periplasm]. Putrescine diffusion extracellular to periplasm, no gene assigned.
- ATP [cytosol] + Water [cytosol] + Putrescine [periplasm] -> ADP [cytosol] + proton [cytosol] + hydrogenphosphate [cytosol] + Putrescine [cytosol]. Putrescine-ABC transport, periplasmatic (EC 3.6.3.31), no gene assigned.
- proton [periplasm] + Putrescine [periplasm] -> proton [cytosol] + Putrescine [cytosol]. putrescine transport in via proton symport, periplasmatic, no gene assigned.
- Pyruvate [extracellular space] <-> Pyruvate [periplasm]. pyruvate diffusion extracellular to periplasm, no gene assigned.
- D-ribose [extracellular space] <-> D-ribose [periplasm]. D-ribose diffusion extracellular to periplasm, no gene assigned.
- ATP [cytosol] + Water [cytosol] + D-ribose [periplasm] -> ADP [cytosol] + proton [cytosol] + hydrogenphosphate [cytosol] + D-ribose [cytosol]. D-ribose transport via ABC system, periplasmatic (EC 3.6.3.17), no gene assigned.
- ATP [cytosol] + Water [cytosol] + D-ribose [cytosol] -> ADP [cytosol] + proton [cytosol] + hydrogenphosphate [cytosol] + D-ribose [periplasm]. D-ribose transport out via ABC system, periplasmatic, no gene assigned.
- L-Rhamnose [extracellular space] <-> L-Rhamnose [periplasm]. L-Rhamnose diffusion extracellular to periplasm, no gene assigned.
- proton [periplasm] + L-Rhamnose [periplasm] <-> proton [cytosol] + L-Rhamnose [cytosol]. L-rhamnose transport via proton symport, periplasmatic, no gene assigned.
- Salicin [extracellular space] <-> Salicin [periplasm]. Salicin diffusion extracellular to periplasm, no gene assigned.
- Phosphoenolpyruvate [cytosol] + Salicin [periplasm] -> Pyruvate [cytosol] + Salicin 6-phosphate [cytosol]. salicin transport via PEP:Pyr PTS, periplasmatic, no gene assigned.
- D-glucitol [extracellular space] <-> D-glucitol [periplasm]. D-glucitol diffusion extracellular to periplasm, no gene assigned.
- Phosphoenolpyruvate [cytosol] + D-glucitol [periplasm] -> Pyruvate [cytosol] + D-Sorbitol 6-phosphate [cytosol]. D sorbitol transport via PEPPyr PTS, periplasmatic, no gene assigned.
- proton [periplasm] + D-glucitol [periplasm] <-> proton [cytosol] + D-glucitol [cytosol]. D sorbitol transport in via proton symport, periplasmatic, no gene assigned.
- selenite [extracellular space] <-> selenite [periplasm]. selenite diffusion extracellular to periplasm, no gene assigned.
- selenate [extracellular space] <-> selenate [periplasm]. selenate diffusion extracellular to periplasm, no gene assigned.
- D-serine [extracellular space] <-> D-serine [periplasm]. D-serine diffusion extracellular to periplasm, no gene assigned.
- proton [periplasm] + D-serine [periplasm] <-> proton [cytosol] + D-serine [cytosol]. d_Serine transport via proton symport, periplasmatic, no gene assigned.
- L-serine [extracellular space] <-> L-serine [periplasm]. L-serine diffusion extracellular to periplasm, no gene assigned.
- proton [periplasm] + L-serine [periplasm] -> proton [cytosol] + L-serine [cytosol]. Major Facilitator (Mfs) Tcdb:2.A.18.8.1, periplasmatic, no gene assigned.
- L-serine [periplasm] <-> L-serine [cytosol]. Major Facilitator (Mfs) Tcdb:2.A.1.44.1, periplasmatic, no gene assigned.
- Siroheme [extracellular space] <-> Siroheme [periplasm]. Siroheme diffusion extracellular to periplasm, no gene assigned.
- ATP [cytosol] + Water [cytosol] + Siroheme [periplasm] -> ADP [cytosol] + proton [cytosol] + hydrogenphosphate [cytosol] + Siroheme [cytosol]. Siroheme transport via ABC system, periplasmatic, no gene assigned.
- sulfate [extracellular space] <-> sulfate [periplasm]. sulfate diffusion extracellular to periplasm, no gene assigned.
- ATP [cytosol] + Water [cytosol] + sulfate [periplasm] -> ADP [cytosol] + proton [cytosol] + hydrogenphosphate [cytosol] + sulfate [cytosol]. sulfate transport via ABC system, periplasmatic (EC 3.6.3.25), no gene assigned.
- Spermidine [extracellular space] <-> Spermidine [periplasm]. Spermidine diffusion extracellular to periplasm, no gene assigned.
- ATP [cytosol] + Water [cytosol] + Spermidine [periplasm] -> ADP [cytosol] + proton [cytosol] + hydrogenphosphate [cytosol] + Spermidine [cytosol]. spermidine transport via ABC system, periplasmatic (EC 3.6.3.31), no gene assigned.
- Sucrose [extracellular space] <-> Sucrose [periplasm]. Sucrose diffusion extracellular to periplasm, no gene assigned.
- Phosphoenolpyruvate [cytosol] + Sucrose [periplasm] -> Pyruvate [cytosol] + Sucrose 6-phosphate [cytosol]. sucrose transport via PEP:Pyr PTS, periplasmatic, no gene assigned.
- Taurine [extracellular space] <-> Taurine [periplasm]. Taurine diffusion extracellular to periplasm, no gene assigned.
- taurocholate [extracellular space] <-> taurocholate [periplasm]. Taurocholate diffusion extracellular to periplasm, no gene assigned.
- taurochenodeoxycholate [extracellular space] <-> taurochenodeoxycholate [periplasm]. taurochenodeoxycholate diffusion extracellular to periplasm, no gene assigned.
- Taurodeoxycholic acid [extracellular space] <-> Taurodeoxycholic acid [periplasm]. Taurodeoxycholic acid diffusion extracellular to periplasm, no gene assigned.
- Thiamin [extracellular space] <-> Thiamin [periplasm]. Thiamin diffusion extracellular to periplasm, no gene assigned.
- ATP [cytosol] + Water [cytosol] + Thiamin [periplasm] -> ADP [cytosol] + proton [cytosol] + hydrogenphosphate [cytosol] + Thiamin [cytosol]. thiamine transport via ABC system, periplasmatic, no gene assigned.
- L-threonine [extracellular space] <-> L-threonine [periplasm]. L-threonine diffusion extracellular to periplasm, no gene assigned.
- proton [periplasm] + L-threonine [periplasm] <-> proton [cytosol] + L-threonine [cytosol]. L-threonine reversible transport via proton symport, periplasmatic, no gene assigned.
- Thymidine [extracellular space] <-> Thymidine [periplasm]. Thymidine diffusion extracellular to periplasm, no gene assigned.
- proton [periplasm] + Thymidine [periplasm] <-> proton [cytosol] + Thymidine [cytosol]. Thymidine Transport in via Proton Symport Reversible, periplasmatic, no gene assigned.
- Trimethylamine N-oxide [extracellular space] <-> Trimethylamine N-oxide [periplasm]. Trimethylamine N-oxide diffusion extracellular to periplasm, no gene assigned.
- trimethylamine [extracellular space] <-> trimethylamine [periplasm]. trimethylamine diffusion extracellular to periplasm, no gene assigned.
- Trehalose [extracellular space] <-> Trehalose [periplasm]. Trehalose diffusion extracellular to periplasm, no gene assigned.
- Phosphoenolpyruvate [cytosol] + Trehalose [periplasm] -> Pyruvate [cytosol] + alpha,alpha-Trehalose 6-phosphate [cytosol]. trehalose transport via PEP:Pyr PTS, periplasmatic (EC 2.7.1.69), no gene assigned.
- L-tryptophan [extracellular space] <-> L-tryptophan [periplasm]. L-tryptophan diffusion extracellular to periplasm, no gene assigned.
- proton [periplasm] + L-tryptophan [periplasm] <-> proton [cytosol] + L-tryptophan [cytosol]. L-tryptophan reversible transport via proton symport, periplasmatic, no gene assigned.
- thiosulfate(2-) [extracellular space] <-> thiosulfate(2-) [periplasm]. thiosulfate(2-) diffusion extracellular to periplasm, no gene assigned.
- ATP [cytosol] + Water [cytosol] + thiosulfate(2-) [periplasm] -> ADP [cytosol] + proton [cytosol] + hydrogenphosphate [cytosol] + thiosulfate(2-) [cytosol]. thiosulfate transport via ABC system, periplasmatic (EC 3.6.3.25), no gene assigned.
- tetradecanoate (n-C14:0) [extracellular space] <-> tetradecanoate (n-C14:0) [periplasm]. tetradecanoate (n-C14:0) diffusion extracellular to periplasm, no gene assigned.
- proton [periplasm] + tetradecanoate (n-C14:0) [periplasm] -> proton [cytosol] + tetradecanoate (n-C14:0) [cytosol]. Tetradecanoate transport via proton symport, periplasmatic, no gene assigned.
- L-tyrosine [extracellular space] <-> L-tyrosine [periplasm]. L-tyrosine diffusion extracellular to periplasm, no gene assigned.
- proton [periplasm] + L-tyrosine [periplasm] <-> proton [cytosol] + L-tyrosine [cytosol]. L-tyrosine reversible transport via proton symport, periplasmatic, no gene assigned.
- uracil [extracellular space] <-> uracil [periplasm]. uracil diffusion extracellular to periplasm, no gene assigned.
- proton [periplasm] + uracil [periplasm] -> proton [cytosol] + uracil [cytosol]. uracil transport in via proton symport, periplasmatic, no gene assigned.
- Uridine [extracellular space] <-> Uridine [periplasm]. Uridine diffusion extracellular to periplasm, no gene assigned.
- proton [periplasm] + Uridine [periplasm] <-> proton [cytosol] + Uridine [cytosol]. Uridine Transport in via Proton Symport Reversible, periplasmatic, no gene assigned.
- L-valine [extracellular space] <-> L-valine [periplasm]. L-valine diffusion extracellular to periplasm, no gene assigned.
- ATP [cytosol] + Water [cytosol] + L-valine [periplasm] -> ADP [cytosol] + proton [cytosol] + hydrogenphosphate [cytosol] + L-valine [cytosol]. L-valine transport via ABC system, periplasmatic, no gene assigned.
- proton [periplasm] + L-valine [periplasm] <-> proton [cytosol] + L-valine [cytosol]. L-valine reversible transport via proton symport, periplasmatic, no gene assigned.
- Xanthine [extracellular space] <-> Xanthine [periplasm]. Xanthine diffusion extracellular to periplasm, no gene assigned.
- proton [periplasm] + Xanthine [periplasm] -> proton [cytosol] + Xanthine [cytosol]. xanthine transport in via proton symport, periplasmatic, no gene assigned.
- xanthosine [extracellular space] <-> xanthosine [periplasm]. xanthosine diffusion extracellular to periplasm, no gene assigned.
- proton [periplasm] + xanthosine [periplasm] <-> proton [cytosol] + xanthosine [cytosol]. Xanthosine transport via proton symport (periplasm), periplasmatic, no gene assigned.
- aldehydo-D-xylose [extracellular space] <-> aldehydo-D-xylose [periplasm]. aldehydo-D-xylose diffusion extracellular to periplasm, no gene assigned.
- ATP [cytosol] + Water [cytosol] + aldehydo-D-xylose [periplasm] -> ADP [cytosol] + proton [cytosol] + hydrogenphosphate [cytosol] + aldehydo-D-xylose [cytosol]. D-xylose transport via ABC system, periplasmatic, no gene assigned.
- aldehydo-D-xylose [periplasm] <-> aldehydo-D-xylose [cytosol]. D-Xylose Reversible Transport, periplasmatic, no gene assigned.
- Zinc [extracellular space] <-> Zinc [periplasm]. Zinc diffusion extracellular to periplasm, no gene assigned.
- ATP [cytosol] + Water [cytosol] + Zinc [periplasm] -> ADP [cytosol] + proton [cytosol] + hydrogenphosphate [cytosol] + Zinc [cytosol]. zinc transport via ABC system, periplasmatic (EC 3.6.3.5), no gene assigned.

Subsystem: Transport, periplasmatic